Reactions with no subsystem in Rubrobacter xylanophilus DSM 9941 (part 3 of 4)
Subsystem of Rubrobacter xylanophilus DSM 9941 SEED model (ModelSEED/ProjectNotebooks), a genome-scale metabolic model of Rubrobacter xylanophilus DSM 9941. It holds 616 reactions and 426 genes.

326. L-Lactate dehydrogenase (menaquinone) (rxn08793), EC 1.1.2.3
   L-Lactate + Menaquinone 8 -> Pyruvate + Menaquinol 8  (cytosol)
   Genes: peg.2756 or peg.966

327. D-Amino acid dehydrogenase (rxn08291), EC 1.4.99.1
   H2O + FAD + D-Alanine <-> NH3 + Pyruvate + FADH2  (cytosol)
   Genes: peg.1652 or peg.173 or peg.1980

328. L-Lactate dehydrogenase (ubiquinone) (rxn08792), EC 1.1.2.3
   L-Lactate + Ubiquinone-8 <-> Pyruvate + Ubiquinol-8  (cytosol)
   Genes: peg.2756 or peg.966

329. N-Acetyl-D-glucosamine transport via PEP:Pyr PTS (rxn05485)
   Phosphoenolpyruvate [cytosol] + N-Acetyl-D-glucosamine [extracellular] <-> Pyruvate [cytosol] + N-Acetyl-D-glucosamine 6-phosphate [cytosol]
   Genes: peg.1582

330. 1-Deoxy-D-xylulose-5-phosphate pyruvate-lyase (carboxylating) (rxn03909), EC 2.2.1.7
   Pyruvate + H+ + Glyceraldehyde3-phosphate -> CO2 + 1-deoxy-D-xylulose5-phosphate  (cytosol)
   Genes: GAP FILLING

331. Nitrate reductase (Menaquinol-8) (rxn10121)
   2 H+ [cytosol] + Nitrate [cytosol] + Menaquinol 8 [cytosol] <-> H2O [cytosol] + 2 H+ [extracellular] + Nitrite [cytosol] + Menaquinone 8 [cytosol]
   Genes: peg.1104 and peg.1105 and peg.1106 and peg.1107

332. Nitrate reductase (Ubiquinol-8) (rxn10120), EC 1.7.99.4
   2 H+ [cytosol] + Nitrate [cytosol] + Ubiquinol-8 [cytosol] <-> H2O [cytosol] + 2 H+ [extracellular] + Nitrite [cytosol] + Ubiquinone-8 [cytosol]
   Genes: peg.1104 and peg.1105 and peg.1106 and peg.1107

333. Ammonia:ferredoxin oxidoreductase (rxn05893), EC 1.7.7.1
   2 H2O + NH3 + 6 Oxidizedferredoxin <-> 8 H+ + Nitrite + 6 Reducedferredoxin  (cytosol)
   Genes: peg.882

334. nitrite transport in via proton symport (rxn05625)
   H+ [extracellular] + Nitrite [extracellular] <-> H+ [cytosol] + Nitrite [cytosol]
   Genes: peg.1103

335. NADH dehydrogenase (menaquinone-8 & 0 protons) (rxn08971), EC 1.6.5.3
   NADH + H+ + Menaquinone 8 -> NAD + Menaquinol 8  (cytosol)
   Genes: peg.1009 or peg.1022 or peg.1115

336. Glycolate oxidase (rxn08656)
   Glycolate + Menaquinone 8 -> Glyoxalate + Menaquinol 8  (cytosol)
   Genes: peg.2471 and peg.2472 and peg.2473

337. dihydroorotic acid (menaquinone-8) (rxn08336), EC 1.3.3.1
   S-Dihydroorotate + Menaquinone 8 -> Orotate + Menaquinol 8  (cytosol)
   Genes: peg.1358

338. Orotidine-5'-phosphate:pyrophosphate phosphoribosyltransferase (rxn01362), EC 2.4.2.10
   PRPP + Orotate -> PPi + Orotidylic acid  (cytosol)
   Genes: peg.2013

339. Orotidine-5'-phosphate carboxy-lyase (rxn00710), EC 4.1.1.23
   H+ + Orotidylic acid -> CO2 + UMP  (cytosol)
   Genes: peg.2011

340. 5-Methyltetrahydrofolate:L-homocysteine S-methyltransferase (rxn00693), EC 2.1.1.13
   Homocysteine + 5-Methyltetrahydrofolate <-> L-Methionine + Tetrahydrofolate  (cytosol)
   Genes: GAP FILLING

341. 5,6,7,8-Tetrahydrofolate:NADP+ oxidoreductase (rxn00686), EC 1.5.1.3
   NADP + Tetrahydrofolate <-> NADPH + H+ + Dihydrofolate  (cytosol)
   Genes: GAP FILLING

342. 5,10-Methylenetetrahydrofolate:3-methyl-2-oxobutanoate (rxn00912), EC 2.1.2.11
   H2O + 3-Methyl-2-oxobutanoate + 5-10-Methylenetetrahydrofolate <-> Tetrahydrofolate + 2-Dehydropantoate  (cytosol)
   Genes: GAP FILLING

343. L-Glutamine-ABC transport (rxn05155), EC 3.6.3.21, 7.4.2.1
   H2O [cytosol] + ATP [cytosol] + L-Glutamine [extracellular] -> ADP [cytosol] + Phosphate [cytosol] + L-Glutamine [cytosol] + H+ [cytosol]
   Genes: peg.461

344. Dipeptide transport via ABC system (gly-asp) (rxn05537), EC 3.6.3.23
   H2O [cytosol] + ATP [cytosol] + gly-asp-L [extracellular] -> ADP [cytosol] + Phosphate [cytosol] + H+ [cytosol] + gly-asp-L [cytosol]
   Genes: peg.1858 or (peg.2130 and peg.2131 and peg.2132) or peg.2658 or (peg.792 and peg.793 and peg.794 and peg.795 and peg.796 and peg.798 and peg.799 and peg.800 and peg.801 and peg.802)

345. Mercury (Hg+2) ABC transporter (rxn10343)
   H2O [cytosol] + ATP [cytosol] + Hg2+ [cytosol] -> ADP [cytosol] + Phosphate [cytosol] + H+ [cytosol] + Hg2+ [extracellular]
   Genes: peg.123 or peg.1640

346. L-Valine-ABC transport (rxn05168), EC 3.6.3.22
   H2O [cytosol] + ATP [cytosol] + L-Valine [extracellular] -> ADP [cytosol] + Phosphate [cytosol] + H+ [cytosol] + L-Valine [cytosol]
   Genes: (peg.178 and peg.179 and peg.180) or (peg.1790 and peg.1791 and peg.1792 and peg.1793 and peg.1794) or (peg.332 and peg.333 and peg.334 and peg.335)

347. Sarcosine:oxygen oxidoreductase (demethylating) (rxn00433), EC 1.5.3.1
   H2O + O2 + Sarcosine -> H2O2 + Glycine + Formaldehyde  (cytosol)
   Genes: peg.2186

348. Dipeptide transport via ABC system (ala-leu) (rxn05544), EC 3.6.3.23, 3.A.1.5.-
   H2O [cytosol] + ATP [cytosol] + Ala-Leu [extracellular] -> ADP [cytosol] + Phosphate [cytosol] + H+ [cytosol] + Ala-Leu [cytosol]
   Genes: peg.1858 or (peg.2130 and peg.2131 and peg.2132) or peg.2658 or (peg.792 and peg.793 and peg.794 and peg.795 and peg.796 and peg.798 and peg.799 and peg.800 and peg.801 and peg.802)

349. Deoxyribose transport via ABC system (rxn05549), EC 3.6.3.17
   H2O [cytosol] + ATP [cytosol] + Thyminose [extracellular] -> ADP [cytosol] + Phosphate [cytosol] + H+ [cytosol] + Thyminose [cytosol]
   Genes: peg.2638

350. Betaine-ABC transport (rxn05181), EC 3.A.1.12.-
   H2O [cytosol] + ATP [cytosol] + BET [extracellular] -> ADP [cytosol] + Phosphate [cytosol] + H+ [cytosol] + BET [cytosol]
   Genes: (peg.1426 and peg.1427) or (peg.2250 and peg.2251) or peg.520 or peg.900

351. betaine (glycine betaine) transport in/out via proton symport (rxn05579), EC 2.A.1.6.-
   H+ [extracellular] + BET [extracellular] <-> H+ [cytosol] + BET [cytosol]
   Genes: peg.685

352. ATP:GTP 3'-pyrophosphotransferase (rxn00303), EC 2.7.6.5
   ATP + GTP <-> AMP + Guanosine 5'-triphosphate,3'-diphosphate  (cytosol)
   Genes: peg.1228

353. magnesium transport in/out via permease (no H+) (rxn05616), EC 1.A.35.-.-
   Mg [extracellular] -> Mg [cytosol]
   Genes: peg.54

354. 2,3-Dihydroxy-3-methylbutanoate:NADP+ oxidoreductase (isomerizing) (rxn02186), EC 1.1.1.86
   NADPH + H+ + ALCTT <-> NADP + 2,3-Dihydroxy-isovalerate  (cytosol)
   Genes: peg.2735

355. Gly-Cys ABC transporters (rxn12848), EC 3.A.1.5.-
   H2O [cytosol] + ATP [cytosol] + Gly-Cys [extracellular] -> ADP [cytosol] + Phosphate [cytosol] + Gly-Cys [cytosol]
   Genes: peg.1858 or (peg.2130 and peg.2131 and peg.2132) or peg.2658 or (peg.792 and peg.793 and peg.794 and peg.795 and peg.796 and peg.798 and peg.799 and peg.800 and peg.801 and peg.802)

356. NAD(P) transhydrogenase (rxn10125), EC 1.6.1.1
   NADH [cytosol] + NADP [cytosol] + 2 H+ [extracellular] <-> NAD [cytosol] + NADPH [cytosol] + 2 H+ [cytosol]
   Genes: peg.2576 and peg.2577 and peg.2578

357. L-methionine R-oxide transport via ABC system (rxn05614)
   H2O [cytosol] + ATP [cytosol] + L-methionine R-oxide [extracellular] -> ADP [cytosol] + Phosphate [cytosol] + H+ [cytosol] + L-methionine R-oxide [cytosol]
   Genes: peg.775

358. L-lactate reversible transport via proton symport (rxn05602)
   H+ [extracellular] + L-Lactate [extracellular] <-> H+ [cytosol] + L-Lactate [cytosol]
   Genes: peg.1156

359. Uridine:orthophosphate ribosyltransferase (rxn01366), EC 2.4.2.3
   Phosphate + H+ + Uridine <-> Uracil + Ribose 1-phosphate  (cytosol)
   Genes: peg.544

360. Uracil ion-coupled transport (rxn05197), EC 2.A.40.-.-
   H+ [extracellular] + Uracil [extracellular] <-> H+ [cytosol] + Uracil [cytosol]
   Genes: peg.204 or peg.2474 or peg.2669 or peg.424

361. N-Ribosylnicotinamide:orthophosphate ribosyltransferase (rxn01646), EC 2.4.2.1
   Phosphate + N-Ribosylnicotinamide <-> Nicotinamide + Ribose 1-phosphate  (cytosol)
   Genes: peg.543 or peg.832

362. Nicotinate D-ribonucleoside:orthophosphate ribosyltransferase (rxn01647), EC 2.4.2.1
   Phosphate + Nicotinate D-ribonucleoside <-> Niacin + Ribose 1-phosphate  (cytosol)
   Genes: peg.543 or peg.832

363. iron (III) dicitrate transport via ABC system (rxn05557)
   H2O [cytosol] + ATP [cytosol] + 2 Citrate [extracellular] + fe3 [extracellular] -> ADP [cytosol] + Phosphate [cytosol] + H+ [cytosol] + 2 Citrate [cytosol] + fe3 [cytosol]
   Genes: peg.1795 or (peg.386 and peg.387 and peg.388 and peg.389)

364. Fe(II):oxygen oxidoreductase (rxn00056), EC 1.16.3.1
   O2 + 4 H+ + 4 Fe2+ <-> 2 H2O + 4 fe3  (cytosol)
   Genes: peg.1647

365. L-Leucine-ABC transport (rxn05161), EC 3.6.3.22
   H2O [cytosol] + ATP [cytosol] + L-Leucine [extracellular] -> ADP [cytosol] + Phosphate [cytosol] + H+ [cytosol] + L-Leucine [cytosol]
   Genes: (peg.178 and peg.179 and peg.180) or (peg.1790 and peg.1791 and peg.1792 and peg.1793 and peg.1794) or (peg.332 and peg.333 and peg.334 and peg.335)

366. Undecaprenyl-diphospho-N-acetylmuramoyl-(N-acetylglucosamine)- (rxn03406), EC 6.3.1.2
   ATP + NH3 + Undecaprenyl-diphospho-N-acetylmuramoyl-(N-acetylglucosamine)-L-alanyl-D-glutamyl-L-lysyl-D-alanyl-D-alanine -> ADP + Phosphate + H+ + Undecaprenyl-diphospho-N-acetylmuramoyl-(N-acetylglucosamine)-L-alanyl-D-glutaminyl-L-lysyl-D-alanyl-D-alanine  (cytosol)
   Genes: peg.1034

367. Hypoxanthine ion-coupled transport (rxn05201)
   H+ [extracellular] + HYXN [extracellular] <-> H+ [cytosol] + HYXN [cytosol]
   Genes: peg.2600

368. Xanthine:NAD+ oxidoreductase (rxn01297), EC 1.17.1.4
   H2O + NAD + HYXN <-> NADH + H+ + XAN  (cytosol)
   Genes: peg.2476 and peg.2477 and peg.2479

369. xanthine:NAD+ oxidoreductase (rxn01522), EC 1.17.1.4
   H2O + NAD + XAN <-> NADH + H+ + Urate  (cytosol)
   Genes: peg.2476 and peg.2477 and peg.2479

370. XMP:pyrophosphate phosphoribosyltransferase (rxn01544), EC 2.4.2.8
   PRPP + XAN -> PPi + XMP  (cytosol)
   Genes: peg.1935 or peg.2475

371. ATP:lipoate adenylyltransferase (rxn07584), EC 2.7.7.63
   ATP + H+ + Lipoate <-> PPi + Lipoyl-AMP  (cytosol)
   Genes: peg.55 or peg.877

372. Glycerophosphodiester phosphodiesterase (Glycerophosphoglycerol) (rxn08669), EC 3.1.4.46
   H2O + Glycerophosphoglycerol <-> Glycerol-3-phosphate + Glycerol  (cytosol)
   Genes: peg.1762 or peg.1823

373. glycerol-3-phosphate acyltransferase (C14:1) (rxn08548), EC 2.3.1.15
   Glycerol-3-phosphate + Tetradecenoyl-ACP -> ACP + 1-tetradec-7-enoyl-sn-glycerol 3-phosphate  (cytosol)
   Genes: peg.1265 and peg.1865

374. 1-tetradec-7-enoyl-sn-glycerol 3-phosphate O-acyltransferase (n-C14:1) (rxn08085), EC 2.3.1.51
   Tetradecenoyl-ACP + 1-tetradec-7-enoyl-sn-glycerol 3-phosphate -> ACP + 1,2-ditetradec-7-enoyl-sn-glycerol 3-phosphate  (cytosol)
   Genes: peg.1324

375. CDP-diacylglycerol synthetase (n-C14:1) (rxn08308), EC 2.7.7.41
   CTP + 1,2-ditetradec-7-enoyl-sn-glycerol 3-phosphate <-> PPi + CDP-1,2-ditetradec-7-enoylglycerol  (cytosol)
   Genes: peg.1290

376. Phosphatidylglycerol synthase (n-C14:1) (rxn09110), EC 2.7.8.5
   Glycerol-3-phosphate + CDP-1,2-ditetradec-7-enoylglycerol <-> CMP + Phosphatidylglycerophosphate ditetradec-7-enoyl  (cytosol)
   Genes: peg.1116 or peg.1322 or peg.2615

377. diacylglycerol kinase (n-C14:1) (rxn08296), EC 2.7.1.107
   ATP + 1,2-Diacyl-sn-glycerol ditetradec-7-enoyl <-> ADP + 1,2-ditetradec-7-enoyl-sn-glycerol 3-phosphate  (cytosol)
   Genes: peg.1386

378. glycerol-3-phosphate acyltransferase (C12:0) (rxn08546), EC 2.3.1.15
   Glycerol-3-phosphate + Dodecanoyl-ACP -> ACP + 1-dodecanoyl-sn-glycerol 3-phosphate  (cytosol)
   Genes: peg.1265 and peg.1865

379. 1-tetradecanoyl-sn-glycerol 3-phosphate O-acyltransferase (n-C12:0) (rxn08083), EC 2.3.1.51
   Dodecanoyl-ACP + 1-dodecanoyl-sn-glycerol 3-phosphate -> ACP + 1,2-didodecanoyl-sn-glycerol 3-phosphate  (cytosol)
   Genes: peg.1324

380. CDP-diacylglycerol synthetase (n-C12:0) (rxn08306), EC 2.7.7.41
   CTP + 1,2-didodecanoyl-sn-glycerol 3-phosphate <-> PPi + CDP-1,2-didodecanoylglycerol  (cytosol)
   Genes: peg.1290

381. Phosphatidylglycerol synthase (n-C12:0) (rxn09108), EC 2.7.8.5
   Glycerol-3-phosphate + CDP-1,2-didodecanoylglycerol <-> CMP + Phosphatidylglycerophosphate didodecanoyl  (cytosol)
   Genes: peg.1116 or peg.1322 or peg.2615

382. diacylglycerol kinase (n-C12:0) (rxn08294), EC 2.7.1.107
   ATP + 1,2-Diacyl-sn-glycerol didodecanoyl <-> ADP + 1,2-didodecanoyl-sn-glycerol 3-phosphate  (cytosol)
   Genes: peg.1386

383. Phosphatidylglycerol synthase (n-C16:1) (rxn09112), EC 2.7.8.5
   Glycerol-3-phosphate + CDP-1,2-dihexadec-9-enoylglycerol <-> CMP + Phosphatidylglycerophosphate dihexadec-9-enoyl  (cytosol)
   Genes: peg.1116 or peg.1322 or peg.2615

384. glycerol-3-phosphate acyltransferase (C18:0) (rxn08551), EC 2.3.1.15
   Glycerol-3-phosphate + Octadecanoyl-ACP -> ACP + 1-octadecanoyl-sn-glycerol 3-phosphate  (cytosol)
   Genes: peg.1265 and peg.1865

385. glycerol-3-phosphate acyltransferase (C14:0) (rxn08547), EC 2.3.1.15
   Glycerol-3-phosphate + Myristoyl-ACP -> ACP + 1-tetradecanoyl-sn-glycerol 3-phosphate  (cytosol)
   Genes: peg.1265 and peg.1865

386. Phosphatidylglycerol synthase (n-C18:1) (rxn09114), EC 2.7.8.5
   Glycerol-3-phosphate + CDP-1,2-dioctadec-11-enoylglycerol <-> CMP + Phosphatidylglycerophosphate dioctadec-11-enoyl  (cytosol)
   Genes: peg.1116 or peg.1322 or peg.2615

387. glycerol-3-phosphate acyltransferase (C16:1) (rxn08550), EC 2.3.1.15
   Glycerol-3-phosphate + Hexadecenoyl-ACP -> ACP + 1-hexadec-9-enoyl-sn-glycerol 3-phosphate  (cytosol)
   Genes: peg.1265 and peg.1865

388. 1-hexadec-7-enoyl-sn-glycerol 3-phosphate O-acyltransferase (n-C16:1) (rxn08087), EC 2.3.1.51
   Hexadecenoyl-ACP + 1-hexadec-9-enoyl-sn-glycerol 3-phosphate -> ACP + 1,2-dihexadec-9-enoyl-sn-glycerol 3-phosphate  (cytosol)
   Genes: peg.1324

389. CDP-diacylglycerol synthetase (n-C16:1) (rxn08310), EC 2.7.7.41
   CTP + 1,2-dihexadec-9-enoyl-sn-glycerol 3-phosphate <-> PPi + CDP-1,2-dihexadec-9-enoylglycerol  (cytosol)
   Genes: peg.1290

390. diacylglycerol kinase (n-C16:1) (rxn08298), EC 2.7.1.107
   ATP + 1,2-Diacyl-sn-glycerol dihexadec-9-enoyl <-> ADP + 1,2-dihexadec-9-enoyl-sn-glycerol 3-phosphate  (cytosol)
   Genes: peg.1386

391. glycerol-3-phosphate acyltransferase (C18:1) (rxn08552), EC 2.3.1.15
   Glycerol-3-phosphate + Octadecenoyl-ACP -> ACP + 1-octadec-11-enoyl-sn-glycerol 3-phosphate  (cytosol)
   Genes: peg.1265 and peg.1865

392. 1-octadec-7-enoyl-sn-glycerol 3-phosphate O-acyltransferase (n-C18:1) (rxn08089), EC 2.3.1.51
   Octadecenoyl-ACP + 1-octadec-11-enoyl-sn-glycerol 3-phosphate -> ACP + 1,2-dioctadec-11-enoyl-sn-glycerol 3-phosphate  (cytosol)
   Genes: peg.1324

393. CDP-diacylglycerol synthetase (n-C18:1) (rxn08312), EC 2.7.7.41
   CTP + 1,2-dioctadec-11-enoyl-sn-glycerol 3-phosphate <-> PPi + CDP-1,2-dioctadec-11-enoylglycerol  (cytosol)
   Genes: peg.1290

394. diacylglycerol kinase (n-C18:1) (rxn08300), EC 2.7.1.107
   ATP + 1,2-Diacyl-sn-glycerol dioctadec-11-enoyl <-> ADP + 1,2-dioctadec-11-enoyl-sn-glycerol 3-phosphate  (cytosol)
   Genes: peg.1386

395. glycerol-3-phosphate acyltransferase (C16:0) (rxn08549), EC 2.3.1.15
   Glycerol-3-phosphate + Palmitoyl-ACP -> ACP + 1-hexadecanoyl-sn-glycerol 3-phosphate  (cytosol)
   Genes: peg.1265 and peg.1865

396. CTP:sn-glycerol-3-phosphate cytidylyltransferase (rxn00621), EC 2.7.7.39
   CTP + Glycerol-3-phosphate <-> PPi + CDPglycerol  (cytosol)
   Genes: GAP FILLING

397. stearoyl-lipoteichoic acid synthesis (n=24), linked, unsubstituted (rxn10291), EC 2.7.8.12
   24 CDPglycerol + Diglucosyl-1,2 distearoylglycerol <-> 24 CMP + Stearoyllipoteichoic acid (n=24), linked, unsubstituted  (cytosol)
   Genes: INITIAL GAP FILLING

398. stearoyl-lipoteichoic acid synthesis (n=24), linked, glucose substituted (rxn10300), EC 2.4.1.52
   24 UDP-glucose + Stearoyllipoteichoic acid (n=24), linked, unsubstituted <-> 24 UDP + Stearoyllipoteichoic acid (n=24), linked, glucose substituted  (cytosol)
   Genes: INITIAL GAP FILLING

399. stearoyl-lipoteichoic acid synthesis (n=24), linked, N-acetylglucosamine substituted (rxn10309), EC 2.7.8.-
   24 UDP-N-acetylglucosamine + Stearoyllipoteichoic acid (n=24), linked, unsubstituted <-> 24 UDP + Stearoyllipoteichoic acid (n=24), linked, N-acetyl-D-glucosamine  (cytosol)
   Genes: INITIAL GAP FILLING

400. stearoyl-lipoteichoic acid synthesis (n=24), unlinked, D-alanine substituted (rxn10318)
   24 ATP + 24 D-Alanine + Stearoyllipoteichoic acid (n=24), linked, unsubstituted -> 24 PPi + 24 AMP + Stearoyllipoteichoic acid (n=24), linked, D-alanine substituted  (cytosol)
   Genes: INITIAL GAP FILLING

401. isoheptadecanoyl-lipoteichoic acid synthesis (n=24), linked, unsubstituted (rxn10292), EC 2.7.8.12
   24 CDPglycerol + Diglucosyl-1,2 diisoheptadecanoylglycerol <-> 24 CMP + Isoheptadecanoyllipoteichoic acid (n=24), linked, unsubstituted  (cytosol)
   Genes: INITIAL GAP FILLING

402. isoheptadecanoyl-lipoteichoic acid synthesis (n=24), linked, glucose substituted (rxn10301), EC 2.4.1.52
   24 UDP-glucose + Isoheptadecanoyllipoteichoic acid (n=24), linked, unsubstituted <-> 24 UDP + Isoheptadecanoyllipoteichoic acid (n=24), linked, glucose substituted  (cytosol)
   Genes: INITIAL GAP FILLING

403. isoheptadecanoyl-lipoteichoic acid synthesis (n=24), linked, N-acetylglucosamine substituted (rxn10310), EC 2.7.8.-
   24 UDP-N-acetylglucosamine + Isoheptadecanoyllipoteichoic acid (n=24), linked, unsubstituted <-> 24 UDP + Isoheptadecanoyllipoteichoic acid (n=24), linked, N-acetyl-D-glucosamine  (cytosol)
   Genes: INITIAL GAP FILLING

404. isoheptadecanoyl-lipoteichoic acid synthesis (n=24), unlinked, D-alanine substituted (rxn10319)
   24 ATP + 24 D-Alanine + Isoheptadecanoyllipoteichoic acid (n=24), linked, unsubstituted -> 24 PPi + 24 AMP + Isoheptadecanoyllipoteichoic acid (n=24), linked, D-alanine substituted  (cytosol)
   Genes: INITIAL GAP FILLING

405. anteisoheptadecanoyl-lipoteichoic acid synthesis (n=24), linked, unsubstituted (rxn10293), EC 2.7.8.12
   24 CDPglycerol + Diglucosyl-1,2 dianteisoheptadecanoylglycerol <-> 24 CMP + Anteisoheptadecanoyllipoteichoic acid (n=24), linked, unsubstituted  (cytosol)
   Genes: INITIAL GAP FILLING

406. anteisoheptadecanoyl-lipoteichoic acid synthesis (n=24), linked, glucose substituted (rxn10302), EC 2.4.1.52
   24 UDP-glucose + Anteisoheptadecanoyllipoteichoic acid (n=24), linked, unsubstituted <-> 24 UDP + Anteisoheptadecanoyllipoteichoic acid (n=24), linked, glucose substituted  (cytosol)
   Genes: INITIAL GAP FILLING

407. anteisoheptadecanoyl-lipoteichoic acid synthesis (n=24), linked, N-acetylglucosamine substituted (rxn10311), EC 2.7.8.-
   24 UDP-N-acetylglucosamine + Anteisoheptadecanoyllipoteichoic acid (n=24), linked, unsubstituted <-> 24 UDP + Anteisoheptadecanoyllipoteichoic acid (n=24), linked, N-acetyl-D-glucosamine  (cytosol)
   Genes: INITIAL GAP FILLING

408. anteisoheptadecanoyl-lipoteichoic acid synthesis (n=24), unlinked, D-alanine substituted (rxn10320)
   24 ATP + 24 D-Alanine + Anteisoheptadecanoyllipoteichoic acid (n=24), linked, unsubstituted -> 24 PPi + 24 AMP + Anteisoheptadecanoyllipoteichoic acid (n=24), linked, D-alanine substituted  (cytosol)
   Genes: INITIAL GAP FILLING

409. glycerol transport in/out via diffusion reversible (rxn05581)
   Glycerol [cytosol] <-> Glycerol [extracellular]
   Genes: peg.977

410. Dipeptide transport via ABC system (ala-gly) (rxn05542), EC 3.6.3.23, 3.A.1.5.-
   H2O [cytosol] + ATP [cytosol] + L-alanylglycine [extracellular] -> ADP [cytosol] + Phosphate [cytosol] + H+ [cytosol] + L-alanylglycine [cytosol]
   Genes: peg.1858 or (peg.2130 and peg.2131 and peg.2132) or peg.2658 or (peg.792 and peg.793 and peg.794 and peg.795 and peg.796 and peg.798 and peg.799 and peg.800 and peg.801 and peg.802)

411. NCAIR synthetase and NCAIR mutase (rxn05229)
   ATP + H2CO3 + AIR -> ADP + Phosphate + H+ + 5'-Phosphoribosyl-4-carboxy-5-aminoimidazole  (cytosol)
   Genes: peg.232 and peg.233

412. cpd00155 phosphorylase (rxn05740), EC 2.4.1.1
   Phosphate + H+ + Glycogen <-> Glucose-1-phosphate + glycogen(n-1)  (cytosol)
   Genes: peg.275

413. ATP synthase (four protons for one ATP) (rxn10042), EC 3.6.3.14
   ADP [cytosol] + Phosphate [cytosol] + 4 H+ [extracellular] <-> H2O [cytosol] + ATP [cytosol] + 3 H+ [cytosol]
   Genes: peg.1495 and peg.1496 and peg.1497 and peg.1498 and peg.1499 and peg.1500 and peg.1501 and peg.1502

414. ATP:Sedoheptulose 7-phosphate 1-phosphotransferase (rxn01343), EC 2.7.1.11
   ATP + Sedoheptulose7-phosphate <-> ADP + Sedoheptulose 1,7-bisphosphate  (cytosol)
   Genes: peg.1837

415. Vitamin ABC transport (rxn05187)
   H2O [cytosol] + ATP [cytosol] + Vitamin B12 [extracellular] -> ADP [cytosol] + Phosphate [cytosol] + H+ [cytosol] + Vitamin B12 [cytosol]
   Genes: peg.2169

416. (S)-Hydroxydecanoyl-CoA hydro-lyase (rxn03245), EC 4.2.1.17
   (S)-Hydroxydecanoyl-CoA <-> H2O + (2E)-Decenoyl-CoA  (cytosol)
   Genes: peg.1596 or peg.1809 or peg.1994 or peg.2048 or peg.2155 or peg.344

417. acyl-CoA dehydrogenase (decanoyl-CoA) (rxn10012), EC 1.3.99.3
   NADH + H+ + (2E)-Decenoyl-CoA -> NAD + Decanoyl-CoA  (cytosol)
   Genes: peg.2183

418. O-Phospho-4-hydroxy-L-threonine phospho-lyase (adding water) (rxn03446), EC 4.2.3.1
   H2O + 4-(Phosphonooxy)-threonine -> Phosphate + H+ + 4-Hydroxy-L-threonine  (cytosol)
   Genes: peg.2731

419. D-Galactose ABC transport (rxn05162)
   H2O [cytosol] + ATP [cytosol] + Galactose [extracellular] -> ADP [cytosol] + Phosphate [cytosol] + H+ [cytosol] + Galactose [cytosol]
   Genes: peg.1679

420. Imidazole acetaldehyde:NAD+ oxidoreductase (rxn02853), EC 1.2.1.3
   H2O + NAD + Imidazole acetaldehyde <-> NADH + 2 H+ + 4-Imidazoleacetate  (cytosol)
   Genes: peg.687

421. Cob(1)alamin transport via ABC system (rxn10147), EC 3.6.3.33
   H2O [cytosol] + ATP [cytosol] + Cbl [extracellular] -> ADP [cytosol] + Phosphate [cytosol] + H+ [cytosol] + Cbl [cytosol]
   Genes: peg.2169

422. Thiamine transport in via proton symport (rxn09657)
   H+ [extracellular] + Thiamin [extracellular] -> H+ [cytosol] + Thiamin [cytosol]
   Genes: peg.204 or peg.2474 or peg.2669 or peg.424

423. fatty-acid--CoA ligase (octadecanoate) (rxn09449), EC 6.2.1.3
   ATP + CoA + H+ + ocdca -> PPi + AMP + strcoa  (cytosol)
   Genes: peg.1587 or peg.1671 or peg.1815 or peg.2046 or peg.2090 or peg.2160 or peg.326 or (peg.342 and peg.343)

424. Fe(III)dicitrate-ABC transport (rxn05189), EC 3.6.3.34, 7.2.2.r
   H2O [cytosol] + ATP [cytosol] + Fe(III)dicitrate [extracellular] -> ADP [cytosol] + Phosphate [cytosol] + H+ [cytosol] + Fe(III)dicitrate [cytosol]
   Genes: peg.1795

425. Orthophosphate-ABC transport (rxn05145), EC 3.6.3.27, 3.A.1.7.-, 7.3.2.1
   H2O [cytosol] + ATP [cytosol] + Phosphate [extracellular] <-> ADP [cytosol] + 2 Phosphate [cytosol] + H+ [cytosol]
   Genes: peg.745 and peg.746 and peg.748

426. nitrate transport in via proton symport (rxn05627)
   H+ [extracellular] + Nitrate [extracellular] <-> H+ [cytosol] + Nitrate [cytosol]
   Genes: peg.1103

427. rxn00574
   2 H+ + Nitrate -> H2O + Nitrite  (cytosol)
   Genes: none (spontaneous)

428. (2R)-O-phospho-3-sulfolactate sulfo-lyase (rxn07307), EC 4.4.1.19
   (2R)-Phosphosulfolactate <-> Phosphoenolpyruvate + Sulfite  (cytosol)
   Genes: peg.2232

429. Phosphoenolpyruvate:UDP-N-acetyl-D-glucosamine (rxn00461), EC 2.5.1.7
   UDP-N-acetylglucosamine + Phosphoenolpyruvate <-> Phosphate + H+ + UDP-N-acetylglucosamine enolpyruvate  (cytosol)
   Genes: peg.1494

430. UDP-N-acetylmuramate:NADP+ oxidoreductase (rxn02285), EC 1.1.1.158
   NADPH + H+ + UDP-N-acetylglucosamine enolpyruvate -> NADP + UDP-MurNAc  (cytosol)
   Genes: peg.2451

431. 3-Oxooctodecanoyl-ACP:malonyl-[acyl-carrier-protein] C-acyltransferase (decarboxylating) (rxn05460), EC 2.3.1.0
   H+ + hexadecanoyl-acp + Malonyl-acyl-carrierprotein- -> CO2 + ACP + 3-Oxooctodecanoyl-ACP  (cytosol)
   Genes: (peg.1266 and peg.1271) or (peg.1266 and peg.991)

432. 3-Hydroxyoctodecanoyl-ACP:NADP+ oxidoreductase (rxn05461), EC 1.1.1.0
   NADPH + H+ + 3-Oxooctodecanoyl-ACP <-> NADP + 3-Hydroxyoctodecanoyl-ACP  (cytosol)
   Genes: peg.1269 or peg.2042 or peg.2102 or peg.2123 or peg.504 or peg.567

433. trans-Octodec-2-enoyl-ACP hydro-lyase (rxn05462), EC 4.2.1.0
   3-Hydroxyoctodecanoyl-ACP <-> H2O + trans-Octodec-2-enoyl-ACP  (cytosol)
   Genes: peg.1268

434. Octodecanoyl-ACP:NADP+ oxidoreductase (A-specific) (rxn05463), EC 1.3.1.0
   NADPH + H+ + trans-Octodec-2-enoyl-ACP -> NADP + Octodecanoyl-ACP  (cytosol)
   Genes: peg.2643

435. trans-Octodec-2-enoyl-ACP:NAD+ oxidoreductase (A-specific) (rxn05464), EC 1.3.1.0
   NADH + H+ + trans-Octodec-2-enoyl-ACP -> NAD + Octodecanoyl-ACP  (cytosol)
   Genes: peg.780

436. (S)-3-Hydroxytetradecanoyl-CoA hydro-lyase (rxn03241), EC 4.2.1.17
   (S)-3-Hydroxytetradecanoyl-CoA <-> H2O + (2E)-Tetradecenoyl-CoA  (cytosol)
   Genes: peg.1596 or peg.1809 or peg.1994 or peg.2048 or peg.2155 or peg.344

437. acyl-CoA dehydrogenase (tetradecanoyl-CoA) (rxn10014), EC 1.3.99.3
   NADH + H+ + (2E)-Tetradecenoyl-CoA -> NAD + Myristoyl-CoA  (cytosol)
   Genes: peg.2183

438. Dipeptide transport via ABC system (gly-met) (rxn05535), EC 3.6.3.23, 3.A.1.5.-
   H2O [cytosol] + ATP [cytosol] + Gly-Met [extracellular] -> ADP [cytosol] + Phosphate [cytosol] + H+ [cytosol] + Gly-Met [cytosol]
   Genes: peg.1858 or (peg.2130 and peg.2131 and peg.2132) or peg.2658 or (peg.792 and peg.793 and peg.794 and peg.795 and peg.796 and peg.798 and peg.799 and peg.800 and peg.801 and peg.802)

439. arsenite transporter via uniport (rxn05507)
   Arsenite [cytosol] <-> Arsenite [extracellular]
   Genes: peg.961

440. Gly-Try ABC transporters (rxn12851), EC 3.A.1.5.-
   H2O [cytosol] + ATP [cytosol] + Gly-Tyr [extracellular] -> ADP [cytosol] + Phosphate [cytosol] + Gly-Tyr [cytosol]
   Genes: peg.1858 or (peg.2130 and peg.2131 and peg.2132) or peg.2658 or (peg.792 and peg.793 and peg.794 and peg.795 and peg.796 and peg.798 and peg.799 and peg.800 and peg.801 and peg.802)

441. Sulfate-ABC transport (rxn05153), EC 3.6.3.25
   H2O [cytosol] + ATP [cytosol] + Sulfate [extracellular] -> ADP [cytosol] + Phosphate [cytosol] + Sulfate [cytosol] + H+ [cytosol]
   Genes: peg.2055

442. sulfate transport in via proton symport (rxn05651), EC 2.A.53.-.-
   Sulfate [extracellular] + H+ [extracellular] <-> Sulfate [cytosol] + H+ [cytosol]
   Genes: UNIVERSAL

443. mRNA synthesis (rxn05295)
   0.7706 ATP + 0.9496 GTP + 0.5853 CTP + 0.6331 UTP <-> 2.9386 PPi + mRNA  (cytosol)
   Genes: (peg.1128 and peg.1272 and peg.1279 and peg.1297 and peg.1879 and peg.1912 and peg.1913 and peg.2447 and peg.2814) or (peg.1272 and peg.1279 and peg.1297 and peg.1648 and peg.1879 and peg.1912 and peg.1913 and peg.2447 and peg.2814) or (peg.1272 and peg.1279 and peg.1297 and peg.1879 and peg.1912 and peg.1913 and peg.2017 and peg.2447 and peg.2814) or (peg.1272 and peg.1279 and peg.1297 and peg.1879 and peg.1912 and peg.1913 and peg.2297 and peg.2447 and peg.2814) or (peg.1272 and peg.1279 and peg.1297 and peg.1879 and peg.1912 and peg.1913 and peg.2447 and peg.2814 and peg.607) or (peg.1272 and peg.1279 and peg.1297 and peg.1879 and peg.1912 and peg.1913 and peg.2447 and peg.2814 and peg.806) or (peg.1272 and peg.1279 and peg.1297 and peg.1879 and peg.1912 and peg.1913 and peg.2447 and peg.2814 and peg.925)

444. UDP-N-acetyl-D-glucosamine 4-epimerase (rxn00295), EC 5.1.3.7
   UDP-N-acetylglucosamine <-> UDP-N-acetyl-D-galactosamine  (cytosol)
   Genes: peg.2722 or peg.52 or peg.860

445. (S)-Hydroxyhexanoyl-CoA:NAD+ oxidoreductase (rxn03249), EC 1.1.1.35
   NAD + (S)-Hydroxyhexanoyl-CoA <-> NADH + H+ + 3-Oxohexanoyl-CoA  (cytosol)
   Genes: peg.2155

446. NADH dehydrogenase (ubiquinone-8 & 3.5 protons) (rxn10122), EC 1.6.5.3
   NADH [cytosol] + 4.5 H+ [cytosol] + Ubiquinone-8 [cytosol] <-> NAD [cytosol] + 3.5 H+ [extracellular] + Ubiquinol-8 [cytosol]
   Genes: (peg.1096 and peg.114 and peg.115 and peg.116) or (peg.1096 and peg.120) or (peg.1096 and peg.1483 and peg.1484 and peg.1485 and peg.1486 and peg.1487 and peg.1488 and peg.1489 and peg.1490 and peg.1491 and peg.1492)

447. fatty-acid--CoA ligase (octadecenoate) (rxn09448), EC 6.2.1.3
   ATP + CoA + H+ + octadecenoate -> PPi + AMP + Octadecenoyl-CoA  (cytosol)
   Genes: peg.1587 or peg.1671 or peg.1815 or peg.2046 or peg.2090 or peg.2160 or peg.326 or (peg.342 and peg.343)

448. 4-aminobutanal:NAD+ 1-oxidoreductase (rxn01851), EC 1.2.1.3
   H2O + NAD + 4-Aminobutanal <-> NADH + 2 H+ + GABA  (cytosol)
   Genes: peg.2555 or peg.687

449. 4-Aminobutyraldehyde:NAD+ oxidoreductase (rxn01459), EC 1.2.1.3
   H2O + NADP + 4-Aminobutanal <-> NADPH + 2 H+ + GABA  (cytosol)
   Genes: peg.687

450. FACOAL140(ISO) (rxn05247), EC 6.2.1.3
   ATP + CoA + H+ + fa1 -> PPi + AMP + fa1coa  (cytosol)
   Genes: peg.1587 or peg.1671 or peg.1815 or peg.2046 or peg.2090 or peg.2160 or peg.326 or (peg.342 and peg.343)

451. cytochrome-c reductase (menaquinol 7: 3 protons) (rxn10044), EC 1.10.2.2
   H+ [cytosol] + 2 Cytochrome c3+ [cytosol] + mql7 [cytosol] <-> 3 H+ [extracellular] + 2 Cytochrome c2+ [cytosol] + Menaquinone 7 [cytosol]
   Genes: (peg.2364 and peg.2365 and peg.2366) or (peg.2594 and peg.2595 and peg.2596)

452. D-galactonate transport via proton symport, reversible (rxn10160)
   H+ [extracellular] + D-Galactonate [extracellular] <-> H+ [cytosol] + D-Galactonate [cytosol]
   Genes: peg.1417

453. Dipeptide transport via ABC system (ala-his) (rxn05543), EC 3.6.3.23, 3.A.1.5.-
   H2O [cytosol] + ATP [cytosol] + Ala-His [extracellular] -> ADP [cytosol] + Phosphate [cytosol] + H+ [cytosol] + Ala-His [cytosol]
   Genes: peg.1858 or (peg.2130 and peg.2131 and peg.2132) or peg.2658 or (peg.792 and peg.793 and peg.794 and peg.795 and peg.796 and peg.798 and peg.799 and peg.800 and peg.801 and peg.802)

454. 3-Phospho-D-glyceroyl phosphate phosphohydrolase (rxn01103), EC 3.6.1.7
   H2O + 1,3-Bisphospho-D-glycerate -> Phosphate + 2 H+ + 3-Phosphoglycerate  (cytosol)
   Genes: peg.722

455. Biotin ABC transporter (rxn05223)
   H2O [cytosol] + ATP [cytosol] + BIOT [extracellular] -> ADP [cytosol] + Phosphate [cytosol] + H+ [cytosol] + BIOT [cytosol]
   Genes: peg.2541

456. NADH dehydrogenase (ubiquinone-8 ) (rxn08975), EC 1.6.5.3
   NADH + H+ + Ubiquinone-8 -> NAD + Ubiquinol-8  (cytosol)
   Genes: peg.1009 or peg.1022 or peg.1115

457. Dipeptide transport via ABC system (gly-glu) (rxn05534)
   H2O [cytosol] + ATP [cytosol] + gly-glu-L [extracellular] -> ADP [cytosol] + Phosphate [cytosol] + H+ [cytosol] + gly-glu-L [cytosol]
   Genes: peg.1858 or (peg.2130 and peg.2131 and peg.2132) or peg.2658 or (peg.792 and peg.793 and peg.794 and peg.795 and peg.796 and peg.798 and peg.799 and peg.800 and peg.801 and peg.802)

458. Glycerone phosphate phosphohydrolase (alkaline optimum) (rxn00743), EC 3.1.3.1
   H2O + Glycerone-phosphate -> Phosphate + H+ + Glycerone  (cytosol)
   Genes: peg.412

459. Spermidine-ABC transport (rxn05175), EC 3.6.3.31
   H2O [cytosol] + ATP [cytosol] + Spermidine [extracellular] -> ADP [cytosol] + Phosphate [cytosol] + H+ [cytosol] + Spermidine [cytosol]
   Genes: peg.2551 and peg.2552 and peg.2553 and peg.2554

460. acetoacetate transport via proton symport (rxn05484)
   H+ [extracellular] + Acetoacetate [extracellular] <-> H+ [cytosol] + Acetoacetate [cytosol]
   Genes: peg.2128